Path2Models BMID000000142191: Peptidoglycan biosynthesis
Organism: Neisseria gonorrhoeae TCDC-NG08107
14 reactions and 10 genes.
The model assigns no subsystems; reactions are grouped by the KEGG pathway of their KEGG reaction, so a group may be only a fragment of its pathway. Arrows are two-way because the pipeline did not curate directions.

1. UDP-N-acetylmuramoyl-L-alanyl-D-glutamyl-meso-2,6-diaminoheptanedioate:D-alanyl-D-alanine ligase(ADP-forming), EC 6.3.2.10, 6.3.2.15
   H(+) + UDP-N-acetylmuramoyl-L-alanyl-D-glutamyl-6-carboxy-L-lysyl-D-alanyl-D-alanine + ADP + phosphate ⇌ UDP-N-acetylmuramoyl-L-alanyl-D-gamma-glutamyl-meso-2,6-diaminoheptanedioate(4-) + ATP + D-alanyl-D-alanine  (intracellular)
   Genes: NGTW08_1442

2. D-alanine:D-alanine ligase (ADP-forming), EC 6.3.2.4
   H(+) + D-alanyl-D-alanine + ADP + phosphate ⇌ 2 D-alanine zwitterion + ATP  (intracellular)
   Genes: NGTW08_1434

3. UDP-N-acetylmuramoyl-L-alanyl-D-glutamyl-L-lysine:alanyl-D-alanine ligase (ADP-forming), EC 6.3.2.10
   H(+) + ADP + UDP-N-acetyl-alpha-D-muramoyl-L-alanyl-gamma-D-glutamyl-L-lysyl-D-alanyl-D-alanine + phosphate ⇌ ATP + D-alanyl-D-alanine + UDP-N-acetylmuramoyl-L-alanyl-D-gamma-glutamyl-L-lysine(3-)  (intracellular)
   Genes: NGTW08_1442

4. UDP-N-acetylmuramoyl-L-alanyl-D-glutamate:(L)-meso-2,6-diaminoheptanedioate gamma-ligase (ADP-forming), EC 6.3.2.13
   H(+) + UDP-N-acetylmuramoyl-L-alanyl-D-gamma-glutamyl-meso-2,6-diaminoheptanedioate(4-) + ADP + phosphate ⇌ ATP + meso-2,6-diaminopimelic acid dizwitterion + UDP-N-acetylmuramoyl-L-alanyl-D-glutamate(4-)  (intracellular)
   Genes: NGTW08_1444

5. UDP-N-acetylmuramoyl-L-alanine:D-glutamate ligase(ADP-forming), EC 6.3.2.9
   H(+) + ADP + phosphate + UDP-N-acetylmuramoyl-L-alanyl-D-glutamate(4-) ⇌ UDP-N-acetylmuramoyl-L-alaninate(3-) + ATP + D-glutamate  (intracellular)
   Genes: NGTW08_1438

6. UDP-N-acetylmuramate:L-alanine ligase (ADP-forming), EC 6.3.2.8
   H(+) + UDP-N-acetylmuramoyl-L-alaninate(3-) + ADP + phosphate ⇌ ATP + L-alanine zwitterion + UDP-N-acetyl-alpha-D-muramate  (intracellular)
   Genes: NGTW08_1435

7. UDP-N-acetylmuramate:NADP+ oxidoreductase, EC 1.1.1.158
   H(+) + NADH(2-) + UDP-N-acetyl-3-O-(1-carboxylatovinyl)-alpha-D-glucosamine ⇌ UDP-N-acetyl-alpha-D-muramate + NAD(+)  (intracellular)
   Genes: NGTW08_0429

8. UDP-N-acetylmuramate:NADP+ oxidoreductase, EC 1.1.1.158
   H(+) + UDP-N-acetyl-3-O-(1-carboxylatovinyl)-alpha-D-glucosamine + NADPH ⇌ NADP(+) + UDP-N-acetyl-alpha-D-muramate  (intracellular)
   Genes: NGTW08_0429

9. undecaprenyl-diphosphate phosphohydrolase, EC 3.6.1.27
   H2O + Undecaprenyl diphosphate ⇌ H(+) + ditrans,octacis-undecaprenyl phosphate + phosphate  (intracellular)
   Genes: NGTW08_1449

10. UDPMurAc(oyl-L-Ala-D-gamma-Glu-L-Lys-D-Ala-D-Ala):undecaprenyl-phosphate phospho-N-acetylmuramoyl-pentapeptide-transferase, EC 2.7.8.13
   undecaprenyldiphosphonato-N-acetylmuramoyl-L-alanyl-D-gamma-glutamyl-L-lysyl-D-alanyl-D-alanine + UMP(2-) ⇌ UDP-N-acetyl-alpha-D-muramoyl-L-alanyl-gamma-D-glutamyl-L-lysyl-D-alanyl-D-alanine + ditrans,octacis-undecaprenyl phosphate  (intracellular)
   Genes: NGTW08_1440

11. UDP-N-acetylmuramoyl-L-alanyl-gamma-D-glutamyl-meso-2,6-diaminopimeloyl-D-alanyl-D-alanine:undecaprenyl-phosphate phospho-N-acetylmuramoyl-pentapeptide-transferase, EC 2.7.8.13
   UDP-N-acetylmuramoyl-L-alanyl-D-glutamyl-6-carboxy-L-lysyl-D-alanyl-D-alanine + ditrans,octacis-undecaprenyl phosphate ⇌ N-acetylmuramoyl-L-alanyl-D-glutamyl-meso-2,6-diaminopimelyl-D-alanyl-D-alanine-diphosphoundecaprenol + UMP(2-)  (intracellular)
   Genes: NGTW08_1440

12. UDP-N-acetyl-D-glucosamine:undecaprenyl-diphospho-N-acetylmuramoyl-L-alanyl-gamma-D-glutamyl-meso-2,6-diaminopimeloyl-D-alanyl-D-alanine 4-beta-N-acetylglucosaminlytransferase, EC 2.4.1.227
   H(+) + N-acetylmuramoyl-L-alanyl-D-glutamyl-meso-2,6-diaminopimelyl-D-alanyl-D-alanine-diphosphoundecaprenyl-N-acetylglucosamine + UDP ⇌ N-acetylmuramoyl-L-alanyl-D-glutamyl-meso-2,6-diaminopimelyl-D-alanyl-D-alanine-diphosphoundecaprenol + UDP-N-acetyl-alpha-D-glucosamine(2-)  (intracellular)
   Genes: NGTW08_1436

13. Phosphoenolpyruvate:UDP-N-acetyl-D-glucosamine 1-carboxyvinyl-transferase, EC 2.5.1.7
   UDP-N-acetyl-alpha-D-glucosamine(2-) + phosphoenolpyruvate ⇌ UDP-N-acetyl-3-O-(1-carboxylatovinyl)-alpha-D-glucosamine + phosphate  (intracellular)
   Genes: NGTW08_1880

14. UDP-N-acetyl-D-glucosamine:N-acetyl-alpha-D-muramyl(oyl-L-Ala-gamma-D-Glu-L-Lys-D-Ala-D-Ala)-diphosphoundecaprenol 4-beta-N-acetylglucosaminlytransferase, EC 2.4.1.227
   H(+) + undecaprenyldiphosphonato-N-acetyl-(N-acetylglucosaminyl)muramoyl-L-alanyl-gamma-D-glutamyl-L-lysyl-D-alanyl-D-alanine + UDP ⇌ undecaprenyldiphosphonato-N-acetylmuramoyl-L-alanyl-D-gamma-glutamyl-L-lysyl-D-alanyl-D-alanine + UDP-N-acetyl-alpha-D-glucosamine(2-)  (intracellular)
   Genes: NGTW08_1436

Genes: NGTW08_1442, NGTW08_1444, NGTW08_1435, NGTW08_1438, NGTW08_1434, NGTW08_1880, NGTW08_0429, NGTW08_1449, NGTW08_1436, NGTW08_1440